Cardiolipin Biosynthesis CL(18:0/22:5(4Z,7Z,10Z,13Z,16Z)/18:1(9Z)/22:6(4Z,7Z,10Z,13Z,16Z,19Z)) (SMP0651251)

Organism: Rattus norvegicus
Category: Metabolite Pathway / Metabolic

Description:
Cardiolipin (CL) is an important component of the inner mitochondrial membrane where it constitutes about 20% of the total lipid composition. It is essential for the optimal function of numerous enzymes that are involved in mitochondrial energy metabolism (Wikipedia). Cardiolipin biosynthesis occurs mainly in the mitochondria, but there also exists an alternative synthesis route for CDP-diacylglycerol that takes place in the endoplasmic reticulum. This second route may supplement this pathway. All membrane-localized enzymes are coloured dark green in the image. First, dihydroxyacetone phosphate (or glycerone phosphate) from glycolysis is used by the cytosolic enzyme glycerol-3-phosphate dehydrogenase [NAD(+)] to synthesize sn-glycerol 3-phosphate. Second, the mitochondrial outer membrane enzyme glycerol-3-phosphate acyltransferase esterifies an acyl-group to the sn-1 position of sn-glycerol 3-phosphate to form 1-acyl-sn-glycerol 3-phosphate (lysophosphatidic acid or LPA). Third, the enzyme 1-acyl-sn-glycerol-3-phosphate acyltransferase converts LPA into phosphatidic acid (PA or 1,2-diacyl-sn-glycerol 3-phosphate) by esterifying an acyl-group to the sn-2 position of the glycerol backbone. PA is then transferred to the inner mitochondrial membrane to continue cardiolipin synthesis. Fourth, magnesium-dependent phosphatidate cytidylyltransferase catalyzes the conversion of PA into CDP-diacylglycerol. Fifth, CDP-diacylglycerol--glycerol-3-phosphate 3-phosphatidyltransferase synthesizes phosphatidylglycerophosphate (PGP). Sixth, phosphatidylglycerophosphatase and protein-tyrosine phosphatase dephosphorylates PGP to form phosphatidylglycerol (PG). Last, cardiolipin synthase catalyzes the synthesis of cardiolipin by transferring a phosphatidyl group from a second CDP-diacylglycerol to PG. It requires a divalent metal cation cofactor.

References:
PMID 15057822, PMID 22673903, PMID 15489334, PMID 15632090